A KEGG organism pathway
Organism: Mycobacterium tuberculosis BT1 (Prokaryotes > Bacteria > Actinomycetota > Mycobacterium)
Derived from the reference map by orthology, which does not show that the pathway is active here.

[Reactions]
  Ubiquinone + NADH + H+ => Ubiquinol + NAD+. Ubiquinone + NADH + H+ + 4 H+ <=> Ubiquinol + NAD+ + 4 H+ (R11945, EC 7.1.1.2). Catalysed by NADH-quinone oxidoreductase subunit A: nuoA (HKBT1_3309); NADH-quinone oxidoreductase subunit B: nuoB (HKBT1_3310); NADH-quinone oxidoreductase subunit C: nuoC (HKBT1_3311).

Name of this pathway: Oxidative phosphorylation - Mycobacterium tuberculosis BT1
KEGG pathway mtut00190
Class: Metabolism > Energy metabolism

[Modules complete in this genome]
  Fumarate reductase, prokaryotes (M00150)
  NADH:quinone oxidoreductase, prokaryotes (M00144)
  Succinate dehydrogenase, prokaryotes (M00149)
  Cytochrome bc1 complex respiratory unit (M00151)
  Cytochrome c oxidase, prokaryotes (M00155)
  F-type ATPase, prokaryotes and chloroplasts (M00157)
